Gut microbiome atlas model msp_1981: Aminoacyl-tRNA biosynthesis
Organism: Prevotella sp. UBA7263 & UBA7283 & RUG423 & RUG136 & RUG144 (metagenomic species pangenome msp_1981)
13 reactions.
The model file names no subsystems; reactions are grouped by the subsystem or pathway that their identifiers have in BiGG, VMH, KEGG or MetaCyc, so a group may be only a fragment of its pathway.

reaction | equation | compartment | EC | gene rule | PMID
L-Alanine:tRNA(Ala) ligase (AMP-forming) | ATP + L-Alanine + H+ + tRNA(Ala) → PPi + AMP + L-Alanyl-tRNA | cytosol | 6.1.1.7 | - | -
L-Arginine:tRNA(Arg) ligase (AMP-forming) | ATP + L-Arginine + H+ + tRNA(Arg) → PPi + AMP + L-Arginyl-tRNA | cytosol | 6.1.1.19 | - | -
L-Glutamine:tRNA(Gln) ligase (AMP-forming) | ATP + L-Glutamine + H+ + tRNA(Gln) → PPi + AMP + Gln-tRNA(Gln) | cytosol | 6.1.1.18 | - | -
L-Histidine:tRNA(His) ligase (AMP-forming) | ATP + H+ + L-Histidine + tRNA(His) → PPi + AMP + L-Histidyl-tRNA(His) | cytosol | 6.1.1.21 | - | -
L-Isoleucine:tRNA(Ile) ligase (AMP-forming) | ATP + H+ + L-Isoleucine + tRNA(Ile) → PPi + AMP + L-Isoleucyl-tRNA(Ile) | cytosol | 6.1.1.5 | - | -
L-Leucine:tRNA(Leu) ligase (AMP-forming) | ATP + H+ + L-Leucine + tRNA(Leu) → PPi + AMP + L-Leucyl-tRNA | cytosol | 6.1.1.4 | - | -
L-Methionine:tRNAMet ligase (AMP-forming) | ATP + L-Methionine + H+ + tRNA(Met) → PPi + AMP + L-Methionyl-tRNA | cytosol | 6.1.1.10 | - | -
L-Phenylalanine:tRNA(Ala) ligase (AMP-forming) | ATP + L-Phenylalanine + H+ + tRNA(Phe) → PPi + AMP + L-Phenylalanyl-tRNA(Phe) | cytosol | 6.1.1.20 | - | -
L-Proline:tRNA(Pro) ligase (AMP-forming) | ATP + H+ + L-Proline + tRNA(Pro) → PPi + AMP + L-Prolyl-tRNA(Pro) | cytosol | 6.1.1.15 | - | -
L-Serine:tRNA(Ser) ligase (AMP-forming) | ATP + L-Serine + tRNA(Ser) → PPi + AMP + L-Seryl-tRNA(Ser) | cytosol | 6.1.1.11 | - | -
L-Threonine:tRNA(Thr) ligase (AMP-forming) | ATP + L-Threonine + tRNA(Thr) → PPi + AMP + L-Threonyl-tRNA(Thr) | cytosol | 6.1.1.3 | - | -
L-Tryptophan -tRNA(Trp) ligase (AMP-forming) | ATP + L-Tryptophan + H+ + tRNA(Trp) → PPi + AMP + L-Tryptophanyl-tRNA(Trp) | cytosol | 6.1.1.2 | - | -
L-Valine:tRNAVal ligase (AMP-forming) | ATP + H+ + L-Valine + tRNA(Val) → PPi + AMP + L-Valyl-tRNA(Val) | cytosol | 6.1.1.9 | - | -